v4.1.2 (JBiaggi/GECKO): Fatty acid elongation
Organism: Yarrowia lipolytica
49 reactions and 7 genes.

1. peroxisomal acyl-CoA thioesterase, EC 3.1.2.2
   2.88431 prot_Q6C1N6 [cytoplasm] + decanoyl-CoA [peroxisome] + H2O [peroxisome] -> CoA [peroxisome] + decanoate [peroxisome] + H+ [peroxisome]
   Genes: YALI0F14729g
   Evidence: PMID 10092594
   Note: Reaction included due to orthology with S. cerevisiae gene, added by getModelFromHomology

2. peroxisomal acyl-CoA thioesterase, EC 3.1.2.2
   3.14898 prot_Q6C1N6 [cytoplasm] + H2O [peroxisome] + lauroyl-CoA [peroxisome] -> CoA [peroxisome] + H+ [peroxisome] + laurate [peroxisome]
   Genes: YALI0F14729g
   Evidence: PMID 10092594
   Note: Reaction included due to orthology with S. cerevisiae gene, added by getModelFromHomology

3. peroxisomal acyl-CoA thioesterase, EC 3.1.2.2
   3.81863 prot_Q6C1N6 [cytoplasm] + H2O [peroxisome] + palmitoyl-CoA [peroxisome] -> CoA [peroxisome] + H+ [peroxisome] + palmitate [peroxisome]
   Genes: YALI0F14729g
   Evidence: PMID 10092594
   Note: Reaction included due to orthology with S. cerevisiae gene, added by getModelFromHomology

4. peroxisomal acyl-CoA thioesterase, EC 3.1.2.2
   3.42229 prot_Q6C1N6 [cytoplasm] + H2O [peroxisome] + myristoyl-CoA [peroxisome] -> CoA [peroxisome] + H+ [peroxisome] + myristate [peroxisome]
   Genes: YALI0F14729g
   Evidence: PMID 10092594
   Note: Reaction included due to orthology with S. cerevisiae gene, added by getModelFromHomology

5. peroxisomal acyl-CoA thioesterase, EC 3.1.2.2
   4.23767 prot_Q6C1N6 [cytoplasm] + H2O [peroxisome] + stearoyl-CoA [peroxisome] -> CoA [peroxisome] + H+ [peroxisome] + stearate [peroxisome]
   Genes: YALI0F14729g
   Evidence: PMID 10092594
   Note: Reaction included due to orthology with S. cerevisiae gene, added by getModelFromHomology

6. peroxisomal acyl-CoA thioesterase, EC 3.1.2.2
   2.61601 prot_Q6C1N6 [cytoplasm] + H2O [peroxisome] + octanoyl-CoA [peroxisome] -> CoA [peroxisome] + H+ [peroxisome] + octanoate [peroxisome]
   Genes: YALI0F14729g
   Evidence: PMID 10092594
   Note: Reaction included due to orthology with S. cerevisiae gene, added by getModelFromHomology

7. enoyl-ACP reductase (butanoyl-ACP), EC 1.3.1.104
   0.297302 prot_Q6CBE4 [cytoplasm] + H+ [mitochondrion] + NADPH [mitochondrion] + trans-but-2-enoyl-ACP [mitochondrion] -> NADP(+) [mitochondrion] + butanoyl-ACP [mitochondrion]
   Genes: YALI0C19624g
   Evidence: PMID 11509667
   Note: Reaction included due to orthology and bidirectional BLAST with S. cerevisiae gene, added by getModelFromHomology

8. enoyl-ACP reductase (hexanoyl-ACP), EC 1.3.1.104
   0.297302 prot_Q6CBE4 [cytoplasm] + H+ [mitochondrion] + NADPH [mitochondrion] + trans-hex-2-enoyl-ACP [mitochondrion] -> NADP(+) [mitochondrion] + hexanoyl-ACP [mitochondrion]
   Genes: YALI0C19624g
   Evidence: PMID 11509667
   Note: Reaction included due to orthology and bidirectional BLAST with S. cerevisiae gene, added by getModelFromHomology

9. enoyl-ACP reductase (octanoyl-ACP), EC 1.3.1.104
   0.297302 prot_Q6CBE4 [cytoplasm] + H+ [mitochondrion] + NADPH [mitochondrion] + trans-oct-2-enoyl-ACP [mitochondrion] -> NADP(+) [mitochondrion] + octanoyl-ACP [mitochondrion]
   Genes: YALI0C19624g
   Evidence: PMID 11509667
   Note: Reaction included due to orthology and bidirectional BLAST with S. cerevisiae gene, added by getModelFromHomology

10. elongase I (3-oxotetradecanoyl-CoA), EC 2.3.1.199
   27.9977 prot_Q6CDY7 [cytoplasm] + lauroyl-CoA [endoplasmic reticulum membrane] + malonyl-CoA [endoplasmic reticulum membrane] + H+ [endoplasmic reticulum membrane] -> CO2 [endoplasmic reticulum membrane] + CoA [endoplasmic reticulum membrane] + 3-oxotetradecanoyl-CoA [endoplasmic reticulum membrane]
   Genes: YALI0B20196g
   Evidence: PMID 22345606
   Note: Reaction included due to bidirectional BLAST with S. cerevisiae gene, added by getModelFromHomology

11. B-ketoacyl-CoA reductase ((S)-3-hydroxytetradecanoyl-CoA), EC 1.1.1.330
   0.417887 prot_Q6CHP1 [cytoplasm] + H+ [endoplasmic reticulum membrane] + 3-oxotetradecanoyl-CoA [endoplasmic reticulum membrane] + NADPH [endoplasmic reticulum membrane] -> NADP(+) [endoplasmic reticulum membrane] + (S)-3-hydroxytetradecanoyl-CoA [endoplasmic reticulum membrane]
   Genes: YALI0A06787g
   Evidence: PMID 22345606
   Note: Reaction included due to orthology and bidirectional BLAST with S. cerevisiae gene, added by getModelFromHomology

12. B-hydroxyacyl-CoA dehydratase (trans-tetradec-2-enoyl-CoA), EC 4.2.1.134
   5.32277 prot_Q6C203 [cytoplasm] + (S)-3-hydroxytetradecanoyl-CoA [endoplasmic reticulum membrane] -> H2O [endoplasmic reticulum membrane] + trans-tetradec-2-enoyl-CoA [endoplasmic reticulum membrane]
   Genes: YALI0F11935g
   Evidence: PMID 22345606
   Note: Reaction included due to orthology with S. cerevisiae gene, added by getModelFromHomology

13. B-hydroxyacyl-CoA dehydratase (trans-tetradec-2-enoyl-CoA) (reversible), EC 4.2.1.134
   6.02777 prot_Q6C203 [cytoplasm] + H2O [endoplasmic reticulum membrane] + trans-tetradec-2-enoyl-CoA [endoplasmic reticulum membrane] -> (S)-3-hydroxytetradecanoyl-CoA [endoplasmic reticulum membrane]
   Genes: YALI0F11935g
   Evidence: PMID 22345606
   Note: Reaction included due to orthology with S. cerevisiae gene, added by getModelFromHomology

14. trans-2-enoyl-CoA reductase (n-C14:0CoA), EC 1.3.1.93
   69.9179 prot_Q6CHU1 [cytoplasm] + H+ [endoplasmic reticulum membrane] + NADPH [endoplasmic reticulum membrane] + trans-tetradec-2-enoyl-CoA [endoplasmic reticulum membrane] -> myristoyl-CoA [endoplasmic reticulum membrane] + NADP(+) [endoplasmic reticulum membrane]
   Genes: YALI0A04983g
   Evidence: PMID 22345606
   Note: Reaction included due to orthology with S. cerevisiae gene, added by getModelFromHomology

15. elongase I (3-oxopalmitoyl-CoA), EC 2.3.1.199
   28.3258 prot_Q6CDY7 [cytoplasm] + malonyl-CoA [endoplasmic reticulum membrane] + H+ [endoplasmic reticulum membrane] + myristoyl-CoA [endoplasmic reticulum membrane] -> CO2 [endoplasmic reticulum membrane] + CoA [endoplasmic reticulum membrane] + 3-oxopalmitoyl-CoA [endoplasmic reticulum membrane]
   Genes: YALI0B20196g
   Evidence: PMID 22345606
   Note: Reaction included due to bidirectional BLAST with S. cerevisiae gene, added by getModelFromHomology

16. B-ketoacyl-CoA reductase ((S)-3-hydroxypalmitoyl-CoA), EC 1.1.1.330
   0.439546 prot_Q6CHP1 [cytoplasm] + H+ [endoplasmic reticulum membrane] + 3-oxopalmitoyl-CoA [endoplasmic reticulum membrane] + NADPH [endoplasmic reticulum membrane] -> NADP(+) [endoplasmic reticulum membrane] + (S)-3-hydroxypalmitoyl-CoA [endoplasmic reticulum membrane]
   Genes: YALI0A06787g
   Evidence: PMID 22345606
   Note: Reaction included due to orthology and bidirectional BLAST with S. cerevisiae gene, added by getModelFromHomology

17. B-hydroxyacyl-CoA dehydratase (trans-hexadec-2-enoyl-CoA), EC 4.2.1.134
   5.24684 prot_Q6C203 [cytoplasm] + (S)-3-hydroxypalmitoyl-CoA [endoplasmic reticulum membrane] -> H2O [endoplasmic reticulum membrane] + trans-hexadec-2-enoyl-CoA [endoplasmic reticulum membrane]
   Genes: YALI0F11935g
   Evidence: PMID 22345606
   Note: Reaction included due to orthology with S. cerevisiae gene, added by getModelFromHomology

18. B-hydroxyacyl-CoA dehydratase (trans-hexadec-2-enoyl-CoA) (reversible), EC 4.2.1.134
   5.88678 prot_Q6C203 [cytoplasm] + H2O [endoplasmic reticulum membrane] + trans-hexadec-2-enoyl-CoA [endoplasmic reticulum membrane] -> (S)-3-hydroxypalmitoyl-CoA [endoplasmic reticulum membrane]
   Genes: YALI0F11935g
   Evidence: PMID 22345606
   Note: Reaction included due to orthology with S. cerevisiae gene, added by getModelFromHomology

19. trans-2-enoyl-CoA reductase (n-C16:0CoA), EC 1.3.1.93
   69.778 prot_Q6CHU1 [cytoplasm] + H+ [endoplasmic reticulum membrane] + NADPH [endoplasmic reticulum membrane] + trans-hexadec-2-enoyl-CoA [endoplasmic reticulum membrane] -> palmitoyl-CoA [endoplasmic reticulum membrane] + NADP(+) [endoplasmic reticulum membrane]
   Genes: YALI0A04983g
   Evidence: PMID 22345606
   Note: Reaction included due to orthology with S. cerevisiae gene, added by getModelFromHomology

20. elongase II (3-oxooctadecanoyl-CoA), EC 2.3.1.199
   28.6379 prot_Q6CDY7 [cytoplasm] + malonyl-CoA [endoplasmic reticulum membrane] + H+ [endoplasmic reticulum membrane] + palmitoyl-CoA [endoplasmic reticulum membrane] -> CO2 [endoplasmic reticulum membrane] + CoA [endoplasmic reticulum membrane] + 3-oxooctadecanoyl-CoA [endoplasmic reticulum membrane]
   Genes: YALI0B20196g
   Evidence: PMID 22345606
   Note: Reaction included due to bidirectional BLAST with S. cerevisiae gene, added by getModelFromHomology

21. B-ketoacyl-CoA reductase (3-hydroxyoctadecanoyl-CoA), EC 1.1.1.330
   0.460274 prot_Q6CHP1 [cytoplasm] + H+ [endoplasmic reticulum membrane] + 3-oxooctadecanoyl-CoA [endoplasmic reticulum membrane] + NADPH [endoplasmic reticulum membrane] -> NADP(+) [endoplasmic reticulum membrane] + 3-hydroxyoctadecanoyl-CoA [endoplasmic reticulum membrane]
   Genes: YALI0A06787g
   Evidence: PMID 22345606
   Note: Reaction included due to orthology and bidirectional BLAST with S. cerevisiae gene, added by getModelFromHomology

22. B-hydroxyacyl-CoA dehydratase (trans-octadec-2-enoyl-CoA), EC 4.2.1.134
   5.17905 prot_Q6C203 [cytoplasm] + 3-hydroxyoctadecanoyl-CoA [endoplasmic reticulum membrane] -> H2O [endoplasmic reticulum membrane] + trans-octadec-2-enoyl-CoA [endoplasmic reticulum membrane]
   Genes: YALI0F11935g
   Evidence: PMID 22345606
   Note: Reaction included due to orthology with S. cerevisiae gene, added by getModelFromHomology

23. B-hydroxyacyl-CoA dehydratase (trans-octadec-2-enoyl-CoA) (reversible), EC 4.2.1.134
   5.78704 prot_Q6C203 [cytoplasm] + H2O [endoplasmic reticulum membrane] + trans-octadec-2-enoyl-CoA [endoplasmic reticulum membrane] -> 3-hydroxyoctadecanoyl-CoA [endoplasmic reticulum membrane]
   Genes: YALI0F11935g
   Evidence: PMID 22345606
   Note: Reaction included due to orthology with S. cerevisiae gene, added by getModelFromHomology

24. trans-2-enoyl-CoA reductase (n-C18:0CoA), EC 1.3.1.93
   69.6386 prot_Q6CHU1 [cytoplasm] + H+ [endoplasmic reticulum membrane] + NADPH [endoplasmic reticulum membrane] + trans-octadec-2-enoyl-CoA [endoplasmic reticulum membrane] -> stearoyl-CoA [endoplasmic reticulum membrane] + NADP(+) [endoplasmic reticulum membrane]
   Genes: YALI0A04983g
   Evidence: PMID 22345606
   Note: Reaction included due to orthology with S. cerevisiae gene, added by getModelFromHomology

25. elongase II or III (3-oxoicosanoyl-CoA), EC 2.3.1.199
   28.9812 prot_Q6CDY7 [cytoplasm] + malonyl-CoA [endoplasmic reticulum membrane] + H+ [endoplasmic reticulum membrane] + stearoyl-CoA [endoplasmic reticulum membrane] -> CO2 [endoplasmic reticulum membrane] + CoA [endoplasmic reticulum membrane] + 3-oxoicosanoyl-CoA [endoplasmic reticulum membrane]
   Genes: YALI0B20196g
   Evidence: PMID 22345606
   Note: Reaction included due to orthology and bidirectional BLAST with S. cerevisiae gene, added by getModelFromHomology

26. B-ketoacyl-CoA reductase (3-hydroxyicosanoyl-CoA), EC 1.1.1.330
   0.480104 prot_Q6CHP1 [cytoplasm] + H+ [endoplasmic reticulum membrane] + 3-oxoicosanoyl-CoA [endoplasmic reticulum membrane] + NADPH [endoplasmic reticulum membrane] -> NADP(+) [endoplasmic reticulum membrane] + 3-hydroxyicosanoyl-CoA [endoplasmic reticulum membrane]
   Genes: YALI0A06787g
   Evidence: PMID 22345606
   Note: Reaction included due to orthology and bidirectional BLAST with S. cerevisiae gene, added by getModelFromHomology

27. B-hydroxyacyl-CoA dehydratase (trans-icos-2-enoyl-CoA), EC 4.2.1.134
   5.12827 prot_Q6C203 [cytoplasm] + 3-hydroxyicosanoyl-CoA [endoplasmic reticulum membrane] -> H2O [endoplasmic reticulum membrane] + trans-icos-2-enoyl-CoA [endoplasmic reticulum membrane]
   Genes: YALI0F11935g
   Evidence: PMID 22345606
   Note: Reaction included due to orthology with S. cerevisiae gene, added by getModelFromHomology

28. B-hydroxyacyl-CoA dehydratase (trans-icos-2-enoyl-CoA) (reversible), EC 4.2.1.134
   0.0586375 prot_Q6C203 [cytoplasm] + H2O [endoplasmic reticulum membrane] + trans-icos-2-enoyl-CoA [endoplasmic reticulum membrane] -> 3-hydroxyicosanoyl-CoA [endoplasmic reticulum membrane]
   Genes: YALI0F11935g
   Evidence: PMID 22345606
   Note: Reaction included due to orthology with S. cerevisiae gene, added by getModelFromHomology

29. trans-2-enoyl-CoA reductase (n-C20:0CoA), EC 1.3.1.93
   0.271681 prot_Q6CHU1 [cytoplasm] + H+ [endoplasmic reticulum membrane] + NADPH [endoplasmic reticulum membrane] + trans-icos-2-enoyl-CoA [endoplasmic reticulum membrane] -> icosanoyl-CoA [endoplasmic reticulum membrane] + NADP(+) [endoplasmic reticulum membrane]
   Genes: YALI0A04983g
   Evidence: PMID 22345606
   Note: Reaction included due to orthology with S. cerevisiae gene, added by getModelFromHomology

30. elongase II or III (3-oxodocosanoyl-CoA), EC 2.3.1.199
   29.3743 prot_Q6CDY7 [cytoplasm] + malonyl-CoA [endoplasmic reticulum membrane] + H+ [endoplasmic reticulum membrane] + icosanoyl-CoA [endoplasmic reticulum membrane] -> CO2 [endoplasmic reticulum membrane] + CoA [endoplasmic reticulum membrane] + 3-oxodocosanoyl-CoA [endoplasmic reticulum membrane]
   Genes: YALI0B20196g
   Evidence: PMID 22345606
   Note: Reaction included due to orthology and bidirectional BLAST with S. cerevisiae gene, added by getModelFromHomology

31. B-ketoacyl-CoA reductase (3-hydroxydocosanoyl-CoA), EC 1.1.1.330
   0.49908 prot_Q6CHP1 [cytoplasm] + H+ [endoplasmic reticulum membrane] + 3-oxodocosanoyl-CoA [endoplasmic reticulum membrane] + NADPH [endoplasmic reticulum membrane] -> NADP(+) [endoplasmic reticulum membrane] + 3-hydroxydocosanoyl-CoA [endoplasmic reticulum membrane]
   Genes: YALI0A06787g
   Evidence: PMID 22345606
   Note: Reaction included due to orthology and bidirectional BLAST with S. cerevisiae gene, added by getModelFromHomology

32. B-hydroxyacyl-CoA dehydratase (trans-docos-2-enoyl-CoA), EC 4.2.1.134
   5.08387 prot_Q6C203 [cytoplasm] + 3-hydroxydocosanoyl-CoA [endoplasmic reticulum membrane] -> H2O [endoplasmic reticulum membrane] + trans-docos-2-enoyl-CoA [endoplasmic reticulum membrane]
   Genes: YALI0F11935g
   Evidence: PMID 22345606
   Note: Reaction included due to orthology with S. cerevisiae gene, added by getModelFromHomology

33. B-hydroxyacyl-CoA dehydratase (trans-docos-2-enoyl-CoA) (reversible), EC 4.2.1.134
   6.48121 prot_Q6C203 [cytoplasm] + H2O [endoplasmic reticulum membrane] + trans-docos-2-enoyl-CoA [endoplasmic reticulum membrane] -> 3-hydroxydocosanoyl-CoA [endoplasmic reticulum membrane]
   Genes: YALI0F11935g
   Evidence: PMID 22345606
   Note: Reaction included due to orthology with S. cerevisiae gene, added by getModelFromHomology

34. trans-2-enoyl-CoA reductase (n-C22:0CoA), EC 1.3.1.93
   62.8212 prot_Q6CHU1 [cytoplasm] + H+ [endoplasmic reticulum membrane] + NADPH [endoplasmic reticulum membrane] + trans-docos-2-enoyl-CoA [endoplasmic reticulum membrane] -> docosanoyl-CoA [endoplasmic reticulum membrane] + NADP(+) [endoplasmic reticulum membrane]
   Genes: YALI0A04983g
   Evidence: PMID 22345606
   Note: Reaction included due to orthology with S. cerevisiae gene, added by getModelFromHomology

35. elongase II or III (3-oxotetracosanoyl-CoA), EC 2.3.1.199
   29.7356 prot_Q6CDY7 [cytoplasm] + malonyl-CoA [endoplasmic reticulum membrane] + H+ [endoplasmic reticulum membrane] + docosanoyl-CoA [endoplasmic reticulum membrane] -> CO2 [endoplasmic reticulum membrane] + CoA [endoplasmic reticulum membrane] + 3-oxotetracosanoyl-CoA [endoplasmic reticulum membrane]
   Genes: YALI0B20196g
   Evidence: PMID 22345606
   Note: Reaction included due to orthology and bidirectional BLAST with S. cerevisiae gene, added by getModelFromHomology

36. B-ketoacyl-CoA reductase (3-hydroxytetracosanoyl-CoA), EC 1.1.1.330
   0.51724 prot_Q6CHP1 [cytoplasm] + H+ [endoplasmic reticulum membrane] + 3-oxotetracosanoyl-CoA [endoplasmic reticulum membrane] + NADPH [endoplasmic reticulum membrane] -> NADP(+) [endoplasmic reticulum membrane] + 3-hydroxytetracosanoyl-CoA [endoplasmic reticulum membrane]
   Genes: YALI0A06787g
   Evidence: PMID 22345606
   Note: Reaction included due to orthology and bidirectional BLAST with S. cerevisiae gene, added by getModelFromHomology

37. B-hydroxyacyl-CoA dehydratase (trans-tetracos-2-enoyl-CoA), EC 4.2.1.134
   5.04328 prot_Q6C203 [cytoplasm] + 3-hydroxytetracosanoyl-CoA [endoplasmic reticulum membrane] -> H2O [endoplasmic reticulum membrane] + trans-tetracos-2-enoyl-CoA [endoplasmic reticulum membrane]
   Genes: YALI0F11935g
   Evidence: PMID 22345606
   Note: Reaction included due to orthology with S. cerevisiae gene, added by getModelFromHomology

38. B-hydroxyacyl-CoA dehydratase (trans-tetracos-2-enoyl-CoA) (reversible), EC 4.2.1.134
   0.0586375 prot_Q6C203 [cytoplasm] + H2O [endoplasmic reticulum membrane] + trans-tetracos-2-enoyl-CoA [endoplasmic reticulum membrane] -> 3-hydroxytetracosanoyl-CoA [endoplasmic reticulum membrane]
   Genes: YALI0F11935g
   Evidence: PMID 22345606
   Note: Reaction included due to orthology with S. cerevisiae gene, added by getModelFromHomology

39. trans-2-enoyl-CoA reductase (n-C24:0CoA), EC 1.3.1.93
   0.271681 prot_Q6CHU1 [cytoplasm] + H+ [endoplasmic reticulum membrane] + NADPH [endoplasmic reticulum membrane] + trans-tetracos-2-enoyl-CoA [endoplasmic reticulum membrane] -> tetracosanoyl-CoA [endoplasmic reticulum membrane] + NADP(+) [endoplasmic reticulum membrane]
   Genes: YALI0A04983g
   Evidence: PMID 22345606
   Note: Reaction included due to orthology with S. cerevisiae gene, added by getModelFromHomology

40. elongase III (3-oxohexacosanoyl-CoA), EC 2.3.1.199
   30.0797 prot_Q6CDY7 [cytoplasm] + malonyl-CoA [endoplasmic reticulum membrane] + H+ [endoplasmic reticulum membrane] + tetracosanoyl-CoA [endoplasmic reticulum membrane] -> CO2 [endoplasmic reticulum membrane] + CoA [endoplasmic reticulum membrane] + 3-oxohexacosanoyl-CoA [endoplasmic reticulum membrane]
   Genes: YALI0B20196g
   Evidence: PMID 22345606
   Note: Reaction included due to orthology and bidirectional BLAST with S. cerevisiae gene, added by getModelFromHomology

41. B-ketoacyl-CoA reductase ((S)-3-hydroxyhexacosanoyl-CoA), EC 1.1.1.330
   0.534626 prot_Q6CHP1 [cytoplasm] + H+ [endoplasmic reticulum membrane] + 3-oxohexacosanoyl-CoA [endoplasmic reticulum membrane] + NADPH [endoplasmic reticulum membrane] -> NADP(+) [endoplasmic reticulum membrane] + (S)-3-hydroxyhexacosanoyl-CoA [endoplasmic reticulum membrane]
   Genes: YALI0A06787g
   Evidence: PMID 22345606
   Note: Reaction included due to orthology and bidirectional BLAST with S. cerevisiae gene, added by getModelFromHomology

42. B-hydroxyacyl-CoA dehydratase (trans-hexacos-2-enoyl-CoA), EC 4.2.1.134
   5.00931 prot_Q6C203 [cytoplasm] + (S)-3-hydroxyhexacosanoyl-CoA [endoplasmic reticulum membrane] -> H2O [endoplasmic reticulum membrane] + trans-hexacos-2-enoyl-CoA [endoplasmic reticulum membrane]
   Genes: YALI0F11935g
   Evidence: PMID 22345606
   Note: Reaction included due to orthology with S. cerevisiae gene, added by getModelFromHomology

43. B-hydroxyacyl-CoA dehydratase (trans-hexacos-2-enoyl-CoA) (reversible), EC 4.2.1.134
   5.50078 prot_Q6C203 [cytoplasm] + H2O [endoplasmic reticulum membrane] + trans-hexacos-2-enoyl-CoA [endoplasmic reticulum membrane] -> (S)-3-hydroxyhexacosanoyl-CoA [endoplasmic reticulum membrane]
   Genes: YALI0F11935g
   Evidence: PMID 22345606
   Note: Reaction included due to orthology with S. cerevisiae gene, added by getModelFromHomology

44. trans-2-enoyl-CoA reductase (n-C26:0CoA), EC 1.3.1.93
   70.5784 prot_Q6CHU1 [cytoplasm] + H+ [endoplasmic reticulum membrane] + NADPH [endoplasmic reticulum membrane] + trans-hexacos-2-enoyl-CoA [endoplasmic reticulum membrane] -> NADP(+) [endoplasmic reticulum membrane] + hexacosanoyl-CoA [endoplasmic reticulum membrane]
   Genes: YALI0A04983g
   Evidence: PMID 22345606
   Note: Reaction included due to orthology with S. cerevisiae gene, added by getModelFromHomology

45. peroxisomal acyl-CoA thioesterase (4:0), EC 3.1.2.2
   2.01999 prot_Q6C1N6 [cytoplasm] + H2O [peroxisome] + butanoyl-CoA [peroxisome] -> CoA [peroxisome] + H+ [peroxisome] + butyrate [peroxisome]
   Genes: YALI0F14729g
   Evidence: PMID 16490786
   Note: Reaction included due to orthology with S. cerevisiae gene, added by getModelFromHomology

46. peroxisomal acyl-CoA thioesterase (6:0), EC 3.1.2.2
   2.3453 prot_Q6C1N6 [cytoplasm] + H2O [peroxisome] + hexanoyl-CoA [peroxisome] -> CoA [peroxisome] + H+ [peroxisome] + hexanoate [peroxisome]
   Genes: YALI0F14729g
   Evidence: PMID 16490786
   Note: Reaction included due to orthology with S. cerevisiae gene, added by getModelFromHomology

47. peroxisomal acyl-CoA thioesterase (16:1), EC 3.1.2.2
   2.20784 prot_Q6C1N6 [cytoplasm] + H2O [peroxisome] + palmitoleoyl-CoA [peroxisome] -> CoA [peroxisome] + H+ [peroxisome] + palmitoleate [peroxisome]
   Genes: YALI0F14729g
   Evidence: PMID 16490786
   Note: Reaction included due to orthology with S. cerevisiae gene, added by getModelFromHomology

48. peroxisomal acyl-CoA thioesterase (18:1), EC 3.1.2.2
   2.22484 prot_Q6C1N6 [cytoplasm] + H2O [peroxisome] + oleoyl-CoA [peroxisome] -> CoA [peroxisome] + H+ [peroxisome] + oleate [peroxisome]
   Genes: YALI0F14729g
   Evidence: PMID 16490786
   Note: Reaction included due to orthology with S. cerevisiae gene, added by getModelFromHomology

49. oleoyl-CoA desaturase (n-C18:1CoA - n-C18:2CoA), ER membrane, EC 1.14.19.1
   30.4928 prot_Q6CCW6 [cytoplasm] + H+ [endoplasmic reticulum membrane] + oxygen [endoplasmic reticulum membrane] + NADH [endoplasmic reticulum membrane] + oleoyl-CoA [endoplasmic reticulum membrane] -> linoleoyl-CoA [endoplasmic reticulum membrane] + 2 H2O [endoplasmic reticulum membrane] + NAD [endoplasmic reticulum membrane]
   Genes: YALI0C05951g
   Note: Manual curation from iYali4